A KEGG organism pathway
Organism: Streptococcus pyogenes MGAS9429 (serotype M12) (Prokaryotes > Bacteria > Bacilli > Streptococcus)
Derived from the reference map by orthology, which does not show that the pathway is active here.

[Genes]
* eno (MGAS9429_Spy0609): enolase [K01689; EC 4.2.1.11]
* MGAS9429_Spy1661: polyribonucleotide nucleotidyltransferase [K00962; EC 2.7.7.8]
* MGAS9429_Spy0413: exoribonuclease II [K12573; EC 3.1.13.1]
* deaD (MGAS9429_Spy1200): ATP-dependent RNA helicase [K05592; EC 5.6.2.7]
* MGAS9429_Spy1337: hydrolase (HAD superfamily) [K18682; EC 3.1.-.-]
* MGAS9429_Spy0861: Zn-dependent hydrolase [K12574; EC 3.1.-.-]
* MGAS9429_Spy1600: Zn-dependent hydrolase [K12574; EC 3.1.-.-]
* pfk (MGAS9429_Spy1093): 6-phosphofructokinase [K00850; EC 2.7.1.11]
* dnaK (MGAS9429_Spy1500): chaperone protein [K04043]
* groEL (MGAS9429_Spy1771): 60 kDa chaperonin GROEL [K04077; EC 5.6.1.7]

Name of this pathway: RNA degradation - Streptococcus pyogenes MGAS9429 (serotype M12)
KEGG pathway spk03018
Class: Genetic Information Processing > Folding, sorting and degradation
